Iron uptake and metabolism in an organism or community that the file does not name
Subsystem of universe_gramneg (cdanielmachado/carveme), a genome-scale metabolic model of an organism or community that the file does not name. It holds 26 reactions.
The model file names no subsystems; reactions are grouped by the subsystem or pathway that their identifiers have in BiGG, VMH, KEGG or MetaCyc, so a group may be only a fragment of its pathway.

reaction | equation | compartment | EC | gene rule | PMID
ASP3H: L Aspartate 3 hydroxylase | 2-Oxoglutarate + L-Aspartate + O2 → Erythro 3 HydroxyL aspartate + CO2 + Succinate | cytosol | - | - | -
FBACS: Ferribactin synthase  P putida specific | L-2,4-Diaminobutanoate + Erythro 3 HydroxyL aspartate + L-Aspartate + Glycine + N5 hydroxyL ornithine + Ornithine + L-Serine + H+ → Ferribactin Pputida KT2440 specific + 6 H2O | cytosol | - | - | -
FE3DCIT2abcpp: Iron transport from ferric dicitrate via ABC system  periplasm | ATP [cytosol] + Fe(III)dicitrate [periplasm] + H2O [cytosol] → ADP [cytosol] + Fe(III)dicitrate [cytosol] + H+ [cytosol] + Phosphate [cytosol] | several | - | - | -
FE3DCITCH: Ferric dicitrate chelation | 2 Citrate + Iron (Fe3+) ⇌ Fe(III)dicitrate | cytosol | - | - | -
FE3DCITR3: Ferric dicitrate reductase  fmn | 2 Fe(III)dicitrate + Reduced FMN → 4 Citrate + 2 Fe2+ + FMN C17H19N4O9P + 2 H+ | cytosol | - | - | -
ORN5O: L ornithine 5 monooxygenase | NADH + O2 + Ornithine → H2O + N5 hydroxyL ornithine + NAD+ | cytosol | - | - | -
PYOVDM1: Pyoverdine maduration I | Ferribactin Pputida KT2440 specific → Pyoverdine precursor I | periplasm | - | - | -
PYOVDM2: Pyoverdine maduration 2 | Pyoverdine precursor I → Pyoverdine P putida specific | periplasm | - | - | -
FE3PYOVDDR2: Ferrypyoverdine  dissociation reduction  Pputida specific | 2 Ferrypyoverdine P putida KT2440 specific + Reduced pyrroloquinoline-quinone ⇌ 2 Fe2+ + 2 H+ + Pyrroloquinoline-quinone + 2 Pyoverdine P putida specific | periplasm | - | - | -
PYOVD2tex: Pyoverdine export system | ATP [cytosol] + H2O [cytosol] + Pyoverdine P putida specific [periplasm] → ADP [cytosol] + H+ [cytosol] + Phosphate [cytosol] + Pyoverdine P putida specific [extracellular space] | several | - | - | -
FE3PYOVDL2: Ferripyoverdine complex formation  P putida KT2440 specific | Iron (Fe3+) + Pyoverdine P putida specific ⇌ Ferrypyoverdine P putida KT2440 specific | extracellular space | - | - | -
FE3PYOVD2tonex: Ferrypioverdine  Pputida specific  Ton dependent transport | Ferrypyoverdine P putida KT2440 specific [extracellular space] + H+ [periplasm] → Ferrypyoverdine P putida KT2440 specific [periplasm] + H+ [cytosol] | several | - | - | -
CMCBTFR1: Carboxymycobactin reductase  fadh | FADH2 + 2 Iron(III) chelated carboxymycobactin T (R=8 carbon, final carbon is carboxyl group) → 2 Carboxymycobactin T (R=8 carbon, final carbon is carboxyl group) + FAD + 2 Fe2+ + 4 H+ | cytosol | - | - | -
CMCBTFtpp: Carboxymycobactin secretion  to periplasm | Carboxymycobactin T (R=8 carbon, final carbon is carboxyl group) [cytosol] + H+ [periplasm] → Carboxymycobactin T (R=8 carbon, final carbon is carboxyl group) [periplasm] + H+ [cytosol] | several | - | - | -
CMCBTFtex: Carboxymycobactin secretion  to extracellular | Carboxymycobactin T (R=8 carbon, final carbon is carboxyl group) [periplasm] + H+ [periplasm] → Carboxymycobactin T (R=8 carbon, final carbon is carboxyl group) [extracellular space] + H+ [cytosol] | several | - | - | -
CMCBTFexs: Carboxymycobactin Fe loading reaction  spontaneous | Carboxymycobactin T (R=8 carbon, final carbon is carboxyl group) + Iron (Fe3+) → Iron(III) chelated carboxymycobactin T (R=8 carbon, final carbon is carboxyl group) | extracellular space | - | - | -
CMCBTFtonex: Carboxymycobactin transport via ton system  extracellular | Iron(III) chelated carboxymycobactin T (R=8 carbon, final carbon is carboxyl group) [extracellular space] + H+ [periplasm] → Iron(III) chelated carboxymycobactin T (R=8 carbon, final carbon is carboxyl group) [periplasm] + H+ [cytosol] | several | - | - | -
CMCBTFabcpp: Carboxymycobactin transport via ABC system  periplasm | ATP [cytosol] + Iron(III) chelated carboxymycobactin T (R=8 carbon, final carbon is carboxyl group) [periplasm] + H2O [cytosol] → ADP [cytosol] + Iron(III) chelated carboxymycobactin T (R=8 carbon, final carbon is carboxyl group) [cytosol] + H+ [cytosol] + Phosphate [cytosol] | several | - | - | -
CMCBTFR2: Carboxymycobactin reductase  fmn | 2 Iron(III) chelated carboxymycobactin T (R=8 carbon, final carbon is carboxyl group) + Reduced FMN → 2 Carboxymycobactin T (R=8 carbon, final carbon is carboxyl group) + 2 Fe2+ + FMN C17H19N4O9P + 4 H+ | cytosol | - | - | -
MCBTFR1: Mycobactin reductase  fadh | FADH2 + 2 Iron III chelated mycobactin T → FAD + 2 Fe2+ + 4 H+ + 2 Mycobactin T | cytosol | - | - | -
MCBTFtpp: Mycobactin secretion  to periplasm | H+ [periplasm] + Mycobactin T [cytosol] → H+ [cytosol] + Mycobactin T [periplasm] | several | - | - | -
MCBTFtex: Mycobactin secretion  to extracellular | H+ [periplasm] + Mycobactin T [periplasm] → H+ [cytosol] + Mycobactin T [extracellular space] | several | - | - | -
MCBTFUexs: Mycobactin Fe loading reaction  spontaneous | Iron (Fe3+) + Mycobactin T → Iron III chelated mycobactin T | extracellular space | - | - | -
MCBTFtonex: Mycobactin transport via ton system  extracellular | Iron III chelated mycobactin T [extracellular space] + H+ [periplasm] → Iron III chelated mycobactin T [periplasm] + H+ [cytosol] | several | - | - | -
MCBTFabcpp: Mycobactin transport via ABC system  periplasm | ATP [cytosol] + Iron III chelated mycobactin T [periplasm] + H2O [cytosol] → ADP [cytosol] + Iron III chelated mycobactin T [cytosol] + H+ [cytosol] + Phosphate [cytosol] | several | - | - | -
MCBTFR2: Mycobactin reductase  fmn | 2 Iron III chelated mycobactin T + Reduced FMN → 2 Fe2+ + FMN C17H19N4O9P + 4 H+ + 2 Mycobactin T | cytosol | - | - | -